# Glycerolipid metabolism - Lactococcus lactis AI06
KEGG pathway llj00561
Organism: Lactococcus lactis AI06 (Prokaryotes > Bacteria > Bacilli > Lactococcus)
Projected from a reference pathway through KEGG orthologs, so not all of it need apply to this organism.
Class: Metabolism > Lipid metabolism

[Reactions]
- 1-Acyl-sn-glycerol 3-phosphate => Phosphatidate. Phosphatidate + CoA <=> 1-Acyl-sn-glycerol 3-phosphate + Acyl-CoA (R02241, EC 2.3.1.51). Catalysed by 1-acyl-sn-glycerol-3-phosphate acyltransferase: ybbE (LG36_0079).
- Glycerol => sn-Glycerol 3-phosphate. ATP + Glycerol <=> ADP + sn-Glycerol 3-phosphate (R00847, EC 2.7.1.30). Catalysed by glycerol kinase: glpK (LG36_1155).
- Acyl phosphate + sn-Glycerol 3-phosphate => 1-Acyl-sn-glycerol 3-phosphate. Acyl phosphate + sn-Glycerol 3-phosphate <=> 1-Acyl-sn-glycerol 3-phosphate + Orthophosphate (R12241, EC 2.3.1.275). Catalysed by acyl phosphate:glycerol-3-phosphate acyltransferase: ykaC (LG36_1345).
- 1,2-Diacyl-sn-glycerol => Phosphatidate. ATP + 1,2-Diacyl-sn-glycerol <=> ADP + Phosphatidate (R02240, EC 2.7.1.107). Catalysed by diacylglycerol kinase (ATP): yecE (LG36_0419).
- Diglucosyldiacylglycerol => Glycerophosphoglycoglycerolipid. Phosphatidylglycerol + Diglucosyldiacylglycerol <=> 1,2-Diacyl-sn-glycerol + Glycerophosphoglycoglycerolipid (R05081, EC 2.7.8.20). Catalysed by lipoteichoic acid synthase: yibC (LG36_0790).
- 1,2-Diacyl-sn-glycerol => 1,2-Diacyl-3-alpha-D-glucosyl-sn-glycerol. UDP-glucose + 1,2-Diacyl-sn-glycerol <=> UDP + 1,2-Diacyl-3-alpha-D-glucosyl-sn-glycerol (R10850, EC 2.4.1.337). Catalysed by 1,2-diacylglycerol 3-alpha-glucosyltransferase: ywaG (LG36_2077).
- 1,2-Diacyl-3-alpha-D-glucosyl-sn-glycerol => alpha-Kojibiosyldiacylglycerol. UDP-glucose + 1,2-Diacyl-3-alpha-D-glucosyl-sn-glycerol <=> UDP + alpha-Kojibiosyldiacylglycerol (R05164, EC 2.4.1.208). Catalysed by 1,2-diacylglycerol-3-alpha-glucose alpha-1,2-glucosyltransferase: ywaF (LG36_2076).
- alpha-Kojibiosyldiacylglycerol => Glycerophosphoglycoglycerolipid. Phosphatidylglycerol + alpha-Kojibiosyldiacylglycerol <=> 1,2-Diacyl-sn-glycerol + Glycerophosphoglycoglycerolipid (R10849, EC 2.7.8.20). Catalysed by lipoteichoic acid synthase: yibC.
- Glycerone => Glycerone phosphate. Phosphoenolpyruvate + Glycerone <=> Pyruvate + Glycerone phosphate (R01012, EC 2.7.1.121). Catalysed by phosphoenolpyruvate---glycerone phosphotransferase subunit DhaK: dhaK (LG36_0231); phosphoenolpyruvate---glycerone phosphotransferase subunit DhaL: dhaL (LG36_0232); phosphoenolpyruvate---glycerone phosphotransferase subunit DhaM: dhaM (LG36_0233).
- D-Glycerate => 2-Phospho-D-glycerate. D-Glycerate + ATP <=> 2-Phospho-D-glycerate + ADP (R08572, EC 2.7.1.165). Catalysed by glycerate 2-kinase: yihF (LG36_1482).
- Acyl-[acyl-carrier protein] => Acyl phosphate. Acyl-[acyl-carrier protein] + Orthophosphate <=> Acyl phosphate + Acyl-carrier protein (R12240, EC 2.3.1.274). Catalysed by phosphate acyltransferase: plsX (LG36_0046).
